UWOPS05-227.2 (cdanielmachado/yeast_36_strains): Purine and Pyrimidine Biosynthesis
Organism: Saccharomyces cerevisiae S288C
29 reactions and 31 genes.
The model file names no subsystems; reactions are grouped by the subsystem or pathway that their identifiers have in BiGG, VMH, KEGG or MetaCyc, so a group may be only a fragment of its pathway.

reaction | equation | compartment | EC | gene rule | PMID
Aspartate carbamoyltransferase | L-Aspartate + Carbamoyl phosphate -> N-Carbamoyl-L-aspartate + H+ + Phosphate | cytosol | 2.1.3.2 | URA2 [YJL130C] | -
Dihydroorotase | (S)-Dihydroorotate + H2O <-> N-Carbamoyl-L-aspartate + H+ | cytosol | 3.5.2.3 | URA4 [YLR420W] or URA2 [YJL130C] | -
ATP adenylyltransferase | ADP + ATP + H+ -> P1,P4-Bis(5'-adenosyl) tetraphosphate + Phosphate | cytosol | 2.7.7.53 | APA2 [YDR530C] | -
ATP adenylyltransferase | ADP + GTP + H+ -> P1 5 adenosyl P4 5 guanosyl tetraphosphate + Phosphate | cytosol | - | APA1 [YCL050C] | -
ATP adenylyltransferase | GDP + GTP + H+ -> P1,P4-Bis(5'-guanosyl) tetraphosphate + Phosphate | cytosol | 2.7.7.53 | APA1 [YCL050C] | -
CTP synthase (glutamine) | ATP + L-Glutamine + H2O + UTP -> ADP + CTP + L-Glutamate + 2 H+ + Phosphate | cytosol | 6.3.4.2 | URA7 [YBL039C] or URA8 [YJR103W] | -
Dihydoorotic acid  ubiquinone 6   irreversible | (S)-Dihydroorotate [cytosol] + Ubiquinone 6 [mitochondria] -> Orotate [cytosol] + Ubiquinol 6 [mitochondria] | several | 1.3.3.1 | URA1 [YKL216W] | -
Orotate phosphoribosyltransferase | Orotidine 5'-phosphate + Diphosphate <-> Orotate + 5-Phospho-alpha-D-ribose 1-diphosphate | cytosol | 2.4.2.10 | URA5 [YML106W] or URA10 [YMR271C] | -
Glutamine phosphoribosyldiphosphate amidotransferase | L-Glutamine + H2O + 5-Phospho-alpha-D-ribose 1-diphosphate -> L-Glutamate + Diphosphate + 5-Phospho-beta-D-ribosylamine | cytosol | 2.4.2.14 | ADE4 [YMR300C] | -
Phosphoribosylglycinamide synthase | ATP + Glycine + 5-Phospho-beta-D-ribosylamine <-> ADP + N1-(5-Phospho-D-ribosyl)glycinamide + H+ + Phosphate | cytosol | 6.3.4.13 | ADE57 [YGL234W] | -
Phosphoribosylglycinamide formyltransferase | 10-Formyltetrahydrofolate + N1-(5-Phospho-D-ribosyl)glycinamide -> N2-Formyl-N1-(5-phospho-D-ribosyl)glycinamide + H+ + 5,6,7,8-Tetrahydrofolate | cytosol | 2.1.2.2 | ADE8 [YDR408C] | -
Phosphoribosylformylglycinamidine synthase | ATP + N2-Formyl-N1-(5-phospho-D-ribosyl)glycinamide + L-Glutamine + H2O -> ADP + 2-(Formamido)-N1-(5-phospho-D-ribosyl)acetamidine + L-Glutamate + H+ + Phosphate | cytosol | 6.3.5.3 | ADE6 [YGR061C] | -
Phosphoribosylaminoimidazole synthase | ATP + 2-(Formamido)-N1-(5-phospho-D-ribosyl)acetamidine -> ADP + 5-amino-1-(5-phospho-D-ribosyl)imidazole + 2 H+ + Phosphate | cytosol | 6.3.3.1 | ADE57 [YGL234W] | -
Phosphoribosylaminoimidazolecarboxamide formyltransferase | 10-Formyltetrahydrofolate + 5-Amino-1-(5-Phospho-D-ribosyl)imidazole-4-carboxamide <-> 5-Formamido-1-(5-phospho-D-ribosyl)imidazole-4-carboxamide + 5,6,7,8-Tetrahydrofolate | cytosol | 2.1.2.3 | ADE16 [YLR028C] or ADE17 [YMR120C] | -
IMP cyclohydrolase | H2O + IMP <-> 5-Formamido-1-(5-phospho-D-ribosyl)imidazole-4-carboxamide | cytosol | 2.1.2.3, 3.5.4.10 | ADE16 [YLR028C] or ADE17 [YMR120C] | -
Dihydoorotic acid dehydrogenase  irreversible | (S)-Dihydroorotate + O2 -> Hydrogen peroxide + Orotate | cytosol | 1.3.99.11 | URA1 [YKL216W] | -
Orotidine-5'-phosphate decarboxylase | H+ + Orotidine 5'-phosphate -> CO2 + UMP | cytosol | 4.1.1.23 | URA3 [YEL021W] | -
3  5  cyclic nucleotide phosphodiesterase | 3 5 Cyclic dAMP + H2O -> DAMP + H+ | cytosol | 3.1.4.17 | PDE2 [YOR360C] | -
3  5  cyclic nucleotide phosphodiesterase | 3 5 Cyclic IMP + H2O -> H+ + IMP | cytosol | - | PDE2 [YOR360C] | -
Adenylosuccinate synthase | L-Aspartate + GTP + IMP -> N6-(1,2-Dicarboxyethyl)-AMP + GDP + 2 H+ + Phosphate | cytosol | 6.3.4.4 | ADE12 [YNL220W] | -
Adenylsuccinate lyase | N6-(1,2-Dicarboxyethyl)-AMP <-> AMP + Fumarate | cytosol | 4.3.2.2 | ADE13 [YLR359W] | -
Adenylosuccinate lyase | (S)-2-[5-Amino-1-(5-phospho-D-ribosyl)imidazole-4-carboxamido]succinate <-> 5-Amino-1-(5-Phospho-D-ribosyl)imidazole-4-carboxamide + Fumarate | cytosol | 4.3.2.2 | ADE13 [YLR359W] | -
Fumarate dependent DHORD | (S)-Dihydroorotate + Fumarate -> Orotate + Succinate | cytosol | 1.3.98.1 | URA1 [YKL216W] | -
IMP dehydrogenase | H2O + IMP + NAD+ -> H+ + NADH + Xanthosine 5'-phosphate | cytosol | 1.1.1.205 | IMD4 [YML056C] or IMD3 [YLR432W] or IMD2 [YHR216W] or YAR075W or YAR073W | -
GMP synthase | ATP + L-Glutamine + H2O + Xanthosine 5'-phosphate -> AMP + L-Glutamate + GMP + 2 H+ + Diphosphate | cytosol | 6.3.5.2 | GUA1 [YMR217W] | -
Guanylate kinase  GMPdATP | DATP + GMP <-> DADP + GDP | cytosol | 2.7.4.8 | GUK1 [YDR454C] | -
3  5  cyclic nucleotide phosphodiesterase | 3 5 Cyclic CMP + H2O -> CMP + H+ | cytosol | - | PDE2 [YOR360C] | -
Phosphoribosylaminoimidazolesuccinocarboxamide synthase | 5-amino-1-(5-phospho-D-ribosyl)imidazole-4-carboxylate + L-Aspartate + ATP <-> (S)-2-[5-Amino-1-(5-phospho-D-ribosyl)imidazole-4-carboxamido]succinate + ADP + H+ + Phosphate | cytosol | 6.3.2.6 | ADE1 [YAR015W] | -
YUMP synthetase | Alpha-D-Ribose 5-phosphate + Uracil <-> H2O + Pseudouridine 5 phosphate | cytosol | - | PUS2 [YGL063W] or DEG1 [YFL001W] or PUS1 [YPL212C] or PUS4 [YNL292W] | -

Genes: ADE13, ADE12, ADE16, ADE17, URA2, APA2, APA1, URA7, URA8, URA1, URA4, ADE8, GUK1, ADE4, GUA1, IMD4, IMD3, IMD2, YAR075W, YAR073W, URA3, URA5, URA10, PDE2, ADE57, ADE1, ADE6, PUS2, DEG1, PUS1, PUS4